Galactose metabolism in Escherichia coli P0299917 7
Subsystem of AGORA2 Escherichia coli P0299917 7, a genome-scale metabolic model of Escherichia coli P0299917 7, version 2.01. It holds 11 reactions and 12 genes.

reaction | equation | compartment | EC | gene rule | PMID
galactonate dehydratase | D-Galactonate -> 2-Dehydro-3-deoxy-D-galactonate + Water | cytosol | 4.2.1.6 | ECP02999177_RS20595 | -
2-dehydro-3-deoxygalactonokinase | 2-Dehydro-3-deoxy-D-galactonate + ATP -> 2-Dehydro-3-deoxy-D-galactonate 6-phosphate + ADP + proton | cytosol | 2.7.1.58 | ECP02999177_RS20605 | -
2-dehydro-3-deoxy-6-phosphogalactonate aldolase | 2-Dehydro-3-deoxy-D-galactonate 6-phosphate <-> Glyceraldehyde 3-phosphate + Pyruvate | cytosol | 4.1.2.21 | ECP02999177_RS20600 | -
Tagatose-bisphosphate aldolase | D-Tagatose 1,6-biphosphate <-> Dihydroxyacetone phosphate + Glyceraldehyde 3-phosphate | cytosol | 4.1.2.40 | ECP02999177_RS17605 | -
Galactitol-1-phosphate dehydrogenase | Galactitol 1-phosphate + Nicotinamide adenine dinucleotide <-> proton + Nicotinamide adenine dinucleotide - reduced + D-Tagatose 6-phosphate | cytosol | 1.1.1.251 | ECP02999177_RS12060 | -
b-galactosidase | Water + Lactose -> D-Galactose + D-glucose | cytosol | 3.2.1.23 | ECP02999177_RS01650 | -
Galactokinase | ATP + D-Galactose -> ADP + D-galactopyranose 1-phosphate + proton | cytosol | 2.7.1.6 | ECP02999177_RS04100 | -
Galactose-1-Phosphate Uridylyltransferase | D-galactopyranose 1-phosphate + proton + UTP <-> Diphosphate + UDP-D-galactose(2-) | cytosol | 2.7.7.10, 2.7.7.64 | ECP02999177_RS04105 | -
UDPglucose 4-Epimerase | UDPglucose <-> UDP-D-galactose(2-) | cytosol | 5.1.3.2 | ECP02999177_RS04110 or ECP02999177_RS11845 | -
UDPglucose-Hexose-1-Phosphate Uridylyltransferase | D-galactopyranose 1-phosphate + UDPglucose <-> D-Glucose 1-phosphate + UDP-D-galactose(2-) | cytosol | 2.7.7.12 | - | -
UTP-Glucose-1-Phosphate Uridylyltransferase | D-Glucose 1-phosphate + proton + UTP <-> Diphosphate + UDPglucose | cytosol | 2.7.7.9 | ECP02999177_RS11840 or ECP02999177_RS07225 | -